A KEGG organism pathway
Organism: Streptomyces sp. 71268 (Prokaryotes > Bacteria > Actinomycetota > Streptomyces)
Projected from a reference pathway through KEGG orthologs, so not all of it need apply to this organism.
Only part of this genome's gene assignments is listed here.

## Reaction sequence 1 (genes listed for only part of it)
Step 1: Malonyl-[acyl-carrier protein] => Malonyl-[acp] methyl ester. Reaction R09543.
Step 2: Malonyl-[acp] methyl ester => 3-Ketoglutaryl-[acp] methyl ester. Malonyl-[acp] methyl ester + Malonyl-[acyl-carrier protein] <=> 3-Ketoglutaryl-[acp] methyl ester + CO2 + Acyl-carrier protein (R10115, EC 2.3.1.179). Catalysed by 3-oxoacyl-[acyl-carrier-protein] synthase II: OYE22_23030.
Step 3: 3-Ketoglutaryl-[acp] methyl ester => 3-Hydroxyglutaryl-[acp] methyl ester. 3-Ketoglutaryl-[acp] methyl ester + NADPH + H+ <=> 3-Hydroxyglutaryl-[acp] methyl ester + NADP+ (R10116, EC 1.1.1.100). Catalysed by 3-oxoacyl-[acyl-carrier protein] reductase: fabG (OYE22_22540), OYE22_27395, fabG (OYE22_27475).
Step 4: 3-Hydroxyglutaryl-[acp] methyl ester => Enoylglutaryl-[acp] methyl ester. 3-Hydroxyglutaryl-[acp] methyl ester <=> Enoylglutaryl-[acp] methyl ester + H2O (R10117, EC 4.2.1.59). Catalysed by 3-hydroxyacyl-[acyl-carrier-protein] dehydratase: OYE22_17865.
Step 5: Enoylglutaryl-[acp] methyl ester => Glutaryl-[acp] methyl ester. Reaction R10118.
Step 6: Glutaryl-[acp] methyl ester => 3-Ketopimeloyl-[acp] methyl ester. Glutaryl-[acp] methyl ester + Malonyl-[acyl-carrier protein] <=> 3-Ketopimeloyl-[acp] methyl ester + CO2 + Acyl-carrier protein (R10119, EC 2.3.1.179). Catalysed by 3-oxoacyl-[acyl-carrier-protein] synthase II: OYE22_23030.
Step 7: 3-Ketopimeloyl-[acp] methyl ester => 3-Hydroxypimeloyl-[acp] methyl ester. 3-Ketopimeloyl-[acp] methyl ester + NADPH + H+ <=> 3-Hydroxypimeloyl-[acp] methyl ester + NADP+ (R10120, EC 1.1.1.100). Catalysed by 3-oxoacyl-[acyl-carrier protein] reductase: fabG, OYE22_27395.
Step 8: 3-Hydroxypimeloyl-[acp] methyl ester => Enoylpimeloyl-[acp] methyl ester. 3-Hydroxypimeloyl-[acp] methyl ester <=> Enoylpimeloyl-[acp] methyl ester + H2O (R10121, EC 4.2.1.59). Catalysed by 3-hydroxyacyl-[acyl-carrier-protein] dehydratase: OYE22_17865.
Step 9: Enoylpimeloyl-[acp] methyl ester => Pimeloyl-[acyl-carrier protein] methyl ester. Reaction R10122.
Step 10: Pimeloyl-[acyl-carrier protein] methyl ester => Pimeloyl-[acyl-carrier protein]. Reaction R09725.

## Further reactions
* 7,8-Diaminononanoate => Dethiobiotin. ATP + 7,8-Diaminononanoate + CO2 <=> ADP + Orthophosphate + Dethiobiotin (R03182, EC 6.3.3.3). Catalysed by dethiobiotin synthetase: bioD (OYE22_01360).
* Dethiobiotin => Biotin. Dethiobiotin + Sulfur donor + 2 S-Adenosyl-L-methionine + 2 e- + 2 H+ <=> Biotin + 2 L-Methionine + 2 5'-Deoxyadenosine (R01078, EC 2.8.1.6). Catalysed by biotin synthase: bioB (OYE22_01350).
* 8-Amino-7-(carboxyamino)nonanoate => Dethiobiotin. 8-Amino-7-(carboxyamino)nonanoate + ATP <=> Dethiobiotin + ADP + Orthophosphate (R12934, EC 6.3.3.3). Catalysed by dethiobiotin synthetase: bioD.

The pathway described above: Biotin metabolism - Streptomyces sp. 71268
KEGG pathway strz00780
Class: Metabolism > Metabolism of cofactors and vitamins

## Modules complete in this genome
* Biotin biosynthesis, pimeloyl-ACP/CoA => biotin (M00123)
